One subsystem of modelKMX_PH20 (edkerk/pcSecYeastSpecies), a genome-scale metabolic model of an organism or community that the file does not name: 21473 reactions and 269 genes (part 91 of 102).
The model file names no subsystems; reactions are grouped by the subsystem or pathway that their identifiers have in BiGG, VMH, KEGG or MetaCyc, so a group may be only a fragment of its pathway.

- D-fructose [cytoplasm] + urate [extracellular] -> D-fructose [extracellular] + urate [cytoplasm]. antiport: D-fructose vs urate [e]<=>[c], encoded by KLMA_10545.
- D-fructose [extracellular] + urate [cytoplasm] -> D-fructose [cytoplasm] + urate [extracellular]. antiport: D-fructose vs urate [e]<=>[c], encoded by KLMA_10546.
- D-fructose [cytoplasm] + urate [extracellular] -> D-fructose [extracellular] + urate [cytoplasm]. antiport: D-fructose vs urate [e]<=>[c], encoded by KLMA_10546.
- D-fructose [extracellular] + urate [cytoplasm] -> D-fructose [cytoplasm] + urate [extracellular]. antiport: D-fructose vs urate [e]<=>[c], encoded by KLMA_10547.
- D-fructose [cytoplasm] + urate [extracellular] -> D-fructose [extracellular] + urate [cytoplasm]. antiport: D-fructose vs urate [e]<=>[c], encoded by KLMA_10547.
- D-fructose [extracellular] + urate [cytoplasm] -> D-fructose [cytoplasm] + urate [extracellular]. antiport: D-fructose vs urate [e]<=>[c], encoded by KLMA_50032.
- D-fructose [cytoplasm] + urate [extracellular] -> D-fructose [extracellular] + urate [cytoplasm]. antiport: D-fructose vs urate [e]<=>[c], encoded by KLMA_50032.
- D-fructose [extracellular] + urate [cytoplasm] -> D-fructose [cytoplasm] + urate [extracellular]. antiport: D-fructose vs urate [e]<=>[c], encoded by KLMA_80389.
- D-fructose [cytoplasm] + urate [extracellular] -> D-fructose [extracellular] + urate [cytoplasm]. antiport: D-fructose vs urate [e]<=>[c], encoded by KLMA_80389.
- D-fructose [extracellular] + urate [cytoplasm] -> D-fructose [cytoplasm] + urate [extracellular]. antiport: D-fructose vs urate [e]<=>[c], encoded by KLMA_80273.
- D-fructose [cytoplasm] + urate [extracellular] -> D-fructose [extracellular] + urate [cytoplasm]. antiport: D-fructose vs urate [e]<=>[c], encoded by KLMA_80273.
- D-fructose [extracellular] + urate [cytoplasm] -> D-fructose [cytoplasm] + urate [extracellular]. antiport: D-fructose vs urate [e]<=>[c], encoded by KLMA_50360.
- D-fructose [cytoplasm] + urate [extracellular] -> D-fructose [extracellular] + urate [cytoplasm]. antiport: D-fructose vs urate [e]<=>[c], encoded by KLMA_50360.
- D-fructose [extracellular] + urate [cytoplasm] -> D-fructose [cytoplasm] + urate [extracellular]. antiport: D-fructose vs urate [e]<=>[c], encoded by KLMA_50361.
- D-fructose [cytoplasm] + urate [extracellular] -> D-fructose [extracellular] + urate [cytoplasm]. antiport: D-fructose vs urate [e]<=>[c], encoded by KLMA_50361.
- D-fructose [extracellular] + urate [cytoplasm] -> D-fructose [cytoplasm] + urate [extracellular]. antiport: D-fructose vs urate [e]<=>[c], encoded by KLMA_50362.
- D-fructose [cytoplasm] + urate [extracellular] -> D-fructose [extracellular] + urate [cytoplasm]. antiport: D-fructose vs urate [e]<=>[c], encoded by KLMA_50362.
- D-fructose [extracellular] -> D-fructose [cytoplasm]. diffusion: D-fructose [e]<=>[c], encoded by KLMA_50362.
- D-fructose [cytoplasm] -> D-fructose [extracellular]. diffusion: D-fructose [e]<=>[c], encoded by KLMA_50362.
- D-fructose [extracellular] -> D-fructose [cytoplasm]. diffusion: D-fructose [e]<=>[c], encoded by KLMA_20402.
- D-fructose [cytoplasm] -> D-fructose [extracellular]. diffusion: D-fructose [e]<=>[c], encoded by KLMA_20402.
- D-fructose [extracellular] -> D-fructose [cytoplasm]. diffusion: D-fructose [e]<=>[c], encoded by KLMA_20580.
- D-fructose [cytoplasm] -> D-fructose [extracellular]. diffusion: D-fructose [e]<=>[c], encoded by KLMA_20580.
- D-fructose [extracellular] -> D-fructose [cytoplasm]. diffusion: D-fructose [e]<=>[c], encoded by KLMA_70050.
- D-fructose [cytoplasm] -> D-fructose [extracellular]. diffusion: D-fructose [e]<=>[c], encoded by KLMA_70050.
- D-fructose [extracellular] -> D-fructose [cytoplasm]. diffusion: D-fructose [e]<=>[c], encoded by KLMA_20830.
- D-fructose [cytoplasm] -> D-fructose [extracellular]. diffusion: D-fructose [e]<=>[c], encoded by KLMA_20830.
- D-fructose [extracellular] -> D-fructose [cytoplasm]. diffusion: D-fructose [e]<=>[c], encoded by KLMA_30010.
- D-fructose [cytoplasm] -> D-fructose [extracellular]. diffusion: D-fructose [e]<=>[c], encoded by KLMA_30010.
- D-fructose [extracellular] -> D-fructose [cytoplasm]. diffusion: D-fructose [e]<=>[c], encoded by KLMA_30728.
- D-fructose [cytoplasm] -> D-fructose [extracellular]. diffusion: D-fructose [e]<=>[c], encoded by KLMA_30728.
- D-fructose [extracellular] -> D-fructose [cytoplasm]. diffusion: D-fructose [e]<=>[c], encoded by KLMA_80005.
- D-fructose [cytoplasm] -> D-fructose [extracellular]. diffusion: D-fructose [e]<=>[c], encoded by KLMA_80005.
- D-fructose [extracellular] -> D-fructose [cytoplasm]. diffusion: D-fructose [e]<=>[c], encoded by KLMA_20638.
- D-fructose [cytoplasm] -> D-fructose [extracellular]. diffusion: D-fructose [e]<=>[c], encoded by KLMA_20638.
- D-fructose [extracellular] -> D-fructose [cytoplasm]. diffusion: D-fructose [e]<=>[c], encoded by KLMA_50363.
- D-fructose [cytoplasm] -> D-fructose [extracellular]. diffusion: D-fructose [e]<=>[c], encoded by KLMA_50363.
- D-fructose [extracellular] -> D-fructose [cytoplasm]. diffusion: D-fructose [e]<=>[c], encoded by KLMA_10545.
- D-fructose [cytoplasm] -> D-fructose [extracellular]. diffusion: D-fructose [e]<=>[c], encoded by KLMA_10545.
- D-fructose [extracellular] -> D-fructose [cytoplasm]. diffusion: D-fructose [e]<=>[c], encoded by KLMA_50364.
- D-fructose [cytoplasm] -> D-fructose [extracellular]. diffusion: D-fructose [e]<=>[c], encoded by KLMA_50364.
- D-fructose [extracellular] -> D-fructose [cytoplasm]. diffusion: D-fructose [e]<=>[c], encoded by KLMA_60507.
- D-fructose [cytoplasm] -> D-fructose [extracellular]. diffusion: D-fructose [e]<=>[c], encoded by KLMA_60507.
- D-fructose [extracellular] -> D-fructose [cytoplasm]. diffusion: D-fructose [e]<=>[c], encoded by KLMA_30607.
- D-fructose [cytoplasm] -> D-fructose [extracellular]. diffusion: D-fructose [e]<=>[c], encoded by KLMA_30607.
- D-fructose [extracellular] -> D-fructose [cytoplasm]. diffusion: D-fructose [e]<=>[c], encoded by KLMA_60180.
- D-fructose [cytoplasm] -> D-fructose [extracellular]. diffusion: D-fructose [e]<=>[c], encoded by KLMA_60180.
- D-fructose [extracellular] -> D-fructose [cytoplasm]. diffusion: D-fructose [e]<=>[c], encoded by KLMA_40096.
- D-fructose [cytoplasm] -> D-fructose [extracellular]. diffusion: D-fructose [e]<=>[c], encoded by KLMA_40096.
- D-fructose [extracellular] -> D-fructose [cytoplasm]. diffusion: D-fructose [e]<=>[c], encoded by KLMA_20544.
- D-fructose [cytoplasm] -> D-fructose [extracellular]. diffusion: D-fructose [e]<=>[c], encoded by KLMA_20544.
- D-fructose [extracellular] -> D-fructose [cytoplasm]. diffusion: D-fructose [e]<=>[c], encoded by KLMA_70145.
- D-fructose [cytoplasm] -> D-fructose [extracellular]. diffusion: D-fructose [e]<=>[c], encoded by KLMA_70145.
- D-fructose [extracellular] -> D-fructose [cytoplasm]. diffusion: D-fructose [e]<=>[c], encoded by KLMA_80101.
- D-fructose [cytoplasm] -> D-fructose [extracellular]. diffusion: D-fructose [e]<=>[c], encoded by KLMA_80101.
- D-fructose [extracellular] -> D-fructose [cytoplasm]. diffusion: D-fructose [e]<=>[c], encoded by KLMA_10546.
- D-fructose [cytoplasm] -> D-fructose [extracellular]. diffusion: D-fructose [e]<=>[c], encoded by KLMA_10546.
- D-fructose [extracellular] -> D-fructose [cytoplasm]. diffusion: D-fructose [e]<=>[c], encoded by KLMA_10547.
- D-fructose [cytoplasm] -> D-fructose [extracellular]. diffusion: D-fructose [e]<=>[c], encoded by KLMA_10547.
- D-fructose [extracellular] -> D-fructose [cytoplasm]. diffusion: D-fructose [e]<=>[c], encoded by KLMA_50032.
- D-fructose [cytoplasm] -> D-fructose [extracellular]. diffusion: D-fructose [e]<=>[c], encoded by KLMA_50032.
- D-fructose [extracellular] -> D-fructose [cytoplasm]. diffusion: D-fructose [e]<=>[c], encoded by KLMA_80389.
- D-fructose [cytoplasm] -> D-fructose [extracellular]. diffusion: D-fructose [e]<=>[c], encoded by KLMA_80389.
- D-fructose [extracellular] -> D-fructose [cytoplasm]. diffusion: D-fructose [e]<=>[c], encoded by KLMA_70003.
- D-fructose [cytoplasm] -> D-fructose [extracellular]. diffusion: D-fructose [e]<=>[c], encoded by KLMA_70003.
- D-fructose [extracellular] -> D-fructose [cytoplasm]. diffusion: D-fructose [e]<=>[c], encoded by KLMA_80273.
- D-fructose [cytoplasm] -> D-fructose [extracellular]. diffusion: D-fructose [e]<=>[c], encoded by KLMA_80273.
- D-fructose [extracellular] -> D-fructose [cytoplasm]. diffusion: D-fructose [e]<=>[c], encoded by KLMA_50360.
- D-fructose [cytoplasm] -> D-fructose [extracellular]. diffusion: D-fructose [e]<=>[c], encoded by KLMA_50360.
- D-fructose [extracellular] -> D-fructose [cytoplasm]. diffusion: D-fructose [e]<=>[c], encoded by KLMA_50361.
- D-fructose [cytoplasm] -> D-fructose [extracellular]. diffusion: D-fructose [e]<=>[c], encoded by KLMA_50361.
- urate [cytoplasm] -> urate [extracellular]. diffusion: urate [e]<=>[c], encoded by KLMA_20691.
- beta-D-fructose [cytoplasm] + urate [extracellular] -> beta-D-fructose [extracellular] + urate [cytoplasm]. antiport: beta-D-fructose vs urate [e]<=>[c], encoded by KLMA_50362.
- urate [cytoplasm] -> urate [extracellular]. diffusion: urate [e]<=>[c], encoded by KLMA_60040.
- urate [extracellular] -> urate [cytoplasm]. diffusion: urate [e]<=>[c], encoded by KLMA_20691.
- urate [cytoplasm] -> urate [extracellular]. diffusion: urate [e]<=>[c], encoded by KLMA_20459.
- urate [extracellular] -> urate [cytoplasm]. diffusion: urate [e]<=>[c], encoded by KLMA_60040.
- urate [cytoplasm] -> urate [extracellular]. diffusion: urate [e]<=>[c], encoded by KLMA_80367.
- urate [extracellular] -> urate [cytoplasm]. diffusion: urate [e]<=>[c], encoded by KLMA_20459.
- urate [cytoplasm] -> urate [extracellular]. diffusion: urate [e]<=>[c], encoded by KLMA_50592.
- urate [extracellular] -> urate [cytoplasm]. diffusion: urate [e]<=>[c], encoded by KLMA_80367.
- urate [cytoplasm] -> urate [extracellular]. diffusion: urate [e]<=>[c], encoded by KLMA_10712.
- urate [extracellular] -> urate [cytoplasm]. diffusion: urate [e]<=>[c], encoded by KLMA_50592.
- urate [cytoplasm] -> urate [extracellular]. diffusion: urate [e]<=>[c], encoded by KLMA_50274.
- urate [extracellular] -> urate [cytoplasm]. diffusion: urate [e]<=>[c], encoded by KLMA_10712.
- urate [extracellular] -> urate [cytoplasm]. diffusion: urate [e]<=>[c], encoded by KLMA_50274.
- beta-D-fructose [extracellular] -> beta-D-fructose [cytoplasm]. diffusion: beta-D-fructose [e]<=>[c], encoded by KLMA_50362.
- beta-D-fructose [cytoplasm] -> beta-D-fructose [extracellular]. diffusion: beta-D-fructose [e]<=>[c], encoded by KLMA_50362.
- beta-D-fructose [extracellular] -> beta-D-fructose [cytoplasm]. diffusion: beta-D-fructose [e]<=>[c], encoded by KLMA_20402.
- beta-D-fructose [cytoplasm] -> beta-D-fructose [extracellular]. diffusion: beta-D-fructose [e]<=>[c], encoded by KLMA_20402.
- beta-D-fructose [extracellular] -> beta-D-fructose [cytoplasm]. diffusion: beta-D-fructose [e]<=>[c], encoded by KLMA_20580.
- beta-D-fructose [cytoplasm] -> beta-D-fructose [extracellular]. diffusion: beta-D-fructose [e]<=>[c], encoded by KLMA_20580.
- beta-D-fructose [extracellular] -> beta-D-fructose [cytoplasm]. diffusion: beta-D-fructose [e]<=>[c], encoded by KLMA_70050.
- beta-D-fructose [cytoplasm] -> beta-D-fructose [extracellular]. diffusion: beta-D-fructose [e]<=>[c], encoded by KLMA_70050.
- beta-D-fructose [extracellular] -> beta-D-fructose [cytoplasm]. diffusion: beta-D-fructose [e]<=>[c], encoded by KLMA_20830.
- beta-D-fructose [cytoplasm] -> beta-D-fructose [extracellular]. diffusion: beta-D-fructose [e]<=>[c], encoded by KLMA_20830.
- beta-D-fructose [extracellular] -> beta-D-fructose [cytoplasm]. diffusion: beta-D-fructose [e]<=>[c], encoded by KLMA_30010.
- beta-D-fructose [cytoplasm] -> beta-D-fructose [extracellular]. diffusion: beta-D-fructose [e]<=>[c], encoded by KLMA_30010.
- beta-D-fructose [extracellular] -> beta-D-fructose [cytoplasm]. diffusion: beta-D-fructose [e]<=>[c], encoded by KLMA_30728.
- beta-D-fructose [cytoplasm] -> beta-D-fructose [extracellular]. diffusion: beta-D-fructose [e]<=>[c], encoded by KLMA_30728.
- beta-D-fructose [extracellular] -> beta-D-fructose [cytoplasm]. diffusion: beta-D-fructose [e]<=>[c], encoded by KLMA_80005.
- beta-D-fructose [cytoplasm] -> beta-D-fructose [extracellular]. diffusion: beta-D-fructose [e]<=>[c], encoded by KLMA_80005.
- beta-D-fructose [extracellular] -> beta-D-fructose [cytoplasm]. diffusion: beta-D-fructose [e]<=>[c], encoded by KLMA_20638.
- beta-D-fructose [cytoplasm] -> beta-D-fructose [extracellular]. diffusion: beta-D-fructose [e]<=>[c], encoded by KLMA_20638.
- beta-D-fructose [extracellular] -> beta-D-fructose [cytoplasm]. diffusion: beta-D-fructose [e]<=>[c], encoded by KLMA_50363.
- beta-D-fructose [cytoplasm] -> beta-D-fructose [extracellular]. diffusion: beta-D-fructose [e]<=>[c], encoded by KLMA_50363.
- beta-D-fructose [extracellular] -> beta-D-fructose [cytoplasm]. diffusion: beta-D-fructose [e]<=>[c], encoded by KLMA_10545.
- beta-D-fructose [cytoplasm] -> beta-D-fructose [extracellular]. diffusion: beta-D-fructose [e]<=>[c], encoded by KLMA_10545.
- beta-D-fructose [extracellular] -> beta-D-fructose [cytoplasm]. diffusion: beta-D-fructose [e]<=>[c], encoded by KLMA_50364.
- beta-D-fructose [cytoplasm] -> beta-D-fructose [extracellular]. diffusion: beta-D-fructose [e]<=>[c], encoded by KLMA_50364.
- beta-D-fructose [extracellular] -> beta-D-fructose [cytoplasm]. diffusion: beta-D-fructose [e]<=>[c], encoded by KLMA_60507.
- beta-D-fructose [cytoplasm] -> beta-D-fructose [extracellular]. diffusion: beta-D-fructose [e]<=>[c], encoded by KLMA_60507.
- beta-D-fructose [extracellular] -> beta-D-fructose [cytoplasm]. diffusion: beta-D-fructose [e]<=>[c], encoded by KLMA_30607.
- beta-D-fructose [cytoplasm] -> beta-D-fructose [extracellular]. diffusion: beta-D-fructose [e]<=>[c], encoded by KLMA_30607.
- beta-D-fructose [extracellular] -> beta-D-fructose [cytoplasm]. diffusion: beta-D-fructose [e]<=>[c], encoded by KLMA_60180.
- beta-D-fructose [cytoplasm] -> beta-D-fructose [extracellular]. diffusion: beta-D-fructose [e]<=>[c], encoded by KLMA_60180.
- beta-D-fructose [extracellular] -> beta-D-fructose [cytoplasm]. diffusion: beta-D-fructose [e]<=>[c], encoded by KLMA_40096.
- beta-D-fructose [cytoplasm] -> beta-D-fructose [extracellular]. diffusion: beta-D-fructose [e]<=>[c], encoded by KLMA_40096.
- beta-D-fructose [extracellular] -> beta-D-fructose [cytoplasm]. diffusion: beta-D-fructose [e]<=>[c], encoded by KLMA_20544.
- beta-D-fructose [cytoplasm] -> beta-D-fructose [extracellular]. diffusion: beta-D-fructose [e]<=>[c], encoded by KLMA_20544.
- beta-D-fructose [extracellular] -> beta-D-fructose [cytoplasm]. diffusion: beta-D-fructose [e]<=>[c], encoded by KLMA_70145.
- beta-D-fructose [cytoplasm] -> beta-D-fructose [extracellular]. diffusion: beta-D-fructose [e]<=>[c], encoded by KLMA_70145.
- beta-D-fructose [extracellular] -> beta-D-fructose [cytoplasm]. diffusion: beta-D-fructose [e]<=>[c], encoded by KLMA_80101.
- beta-D-fructose [cytoplasm] -> beta-D-fructose [extracellular]. diffusion: beta-D-fructose [e]<=>[c], encoded by KLMA_80101.
- beta-D-fructose [extracellular] -> beta-D-fructose [cytoplasm]. diffusion: beta-D-fructose [e]<=>[c], encoded by KLMA_10546.
- beta-D-fructose [cytoplasm] -> beta-D-fructose [extracellular]. diffusion: beta-D-fructose [e]<=>[c], encoded by KLMA_10546.
- beta-D-fructose [extracellular] -> beta-D-fructose [cytoplasm]. diffusion: beta-D-fructose [e]<=>[c], encoded by KLMA_10547.
- beta-D-fructose [cytoplasm] -> beta-D-fructose [extracellular]. diffusion: beta-D-fructose [e]<=>[c], encoded by KLMA_10547.
- beta-D-fructose [extracellular] -> beta-D-fructose [cytoplasm]. diffusion: beta-D-fructose [e]<=>[c], encoded by KLMA_50032.
- beta-D-fructose [cytoplasm] -> beta-D-fructose [extracellular]. diffusion: beta-D-fructose [e]<=>[c], encoded by KLMA_50032.
- beta-D-fructose [extracellular] -> beta-D-fructose [cytoplasm]. diffusion: beta-D-fructose [e]<=>[c], encoded by KLMA_80389.
- beta-D-fructose [cytoplasm] -> beta-D-fructose [extracellular]. diffusion: beta-D-fructose [e]<=>[c], encoded by KLMA_80389.
- beta-D-fructose [extracellular] -> beta-D-fructose [cytoplasm]. diffusion: beta-D-fructose [e]<=>[c], encoded by KLMA_70003.
- beta-D-fructose [cytoplasm] -> beta-D-fructose [extracellular]. diffusion: beta-D-fructose [e]<=>[c], encoded by KLMA_70003.
- beta-D-fructose [extracellular] -> beta-D-fructose [cytoplasm]. diffusion: beta-D-fructose [e]<=>[c], encoded by KLMA_80273.
- beta-D-fructose [cytoplasm] -> beta-D-fructose [extracellular]. diffusion: beta-D-fructose [e]<=>[c], encoded by KLMA_80273.
- beta-D-fructose [extracellular] -> beta-D-fructose [cytoplasm]. diffusion: beta-D-fructose [e]<=>[c], encoded by KLMA_50360.
- beta-D-fructose [cytoplasm] -> beta-D-fructose [extracellular]. diffusion: beta-D-fructose [e]<=>[c], encoded by KLMA_50360.
- beta-D-fructose [extracellular] -> beta-D-fructose [cytoplasm]. diffusion: beta-D-fructose [e]<=>[c], encoded by KLMA_50361.
- beta-D-fructose [cytoplasm] -> beta-D-fructose [extracellular]. diffusion: beta-D-fructose [e]<=>[c], encoded by KLMA_50361.
- H+ [extracellular] + beta-D-glucose [extracellular] -> H+ [cytoplasm] + beta-D-glucose [cytoplasm]. symport: beta-D-glucose, H+ [e]<=>[c], encoded by KLMA_50362.
- H+ [cytoplasm] + beta-D-glucose [cytoplasm] -> H+ [extracellular] + beta-D-glucose [extracellular]. symport: beta-D-glucose, H+ [e]<=>[c], encoded by KLMA_50362.
- H+ [extracellular] + beta-D-glucose [extracellular] -> H+ [cytoplasm] + beta-D-glucose [cytoplasm]. symport: beta-D-glucose, H+ [e]<=>[c], encoded by KLMA_20402.
- H+ [cytoplasm] + beta-D-glucose [cytoplasm] -> H+ [extracellular] + beta-D-glucose [extracellular]. symport: beta-D-glucose, H+ [e]<=>[c], encoded by KLMA_20402.
- H+ [extracellular] + beta-D-glucose [extracellular] -> H+ [cytoplasm] + beta-D-glucose [cytoplasm]. symport: beta-D-glucose, H+ [e]<=>[c], encoded by KLMA_20580.
- H+ [cytoplasm] + beta-D-glucose [cytoplasm] -> H+ [extracellular] + beta-D-glucose [extracellular]. symport: beta-D-glucose, H+ [e]<=>[c], encoded by KLMA_20580.
- H+ [extracellular] + beta-D-glucose [extracellular] -> H+ [cytoplasm] + beta-D-glucose [cytoplasm]. symport: beta-D-glucose, H+ [e]<=>[c], encoded by KLMA_70050.
- H+ [cytoplasm] + beta-D-glucose [cytoplasm] -> H+ [extracellular] + beta-D-glucose [extracellular]. symport: beta-D-glucose, H+ [e]<=>[c], encoded by KLMA_70050.
- H+ [extracellular] + beta-D-glucose [extracellular] -> H+ [cytoplasm] + beta-D-glucose [cytoplasm]. symport: beta-D-glucose, H+ [e]<=>[c], encoded by KLMA_20830.
- H+ [cytoplasm] + beta-D-glucose [cytoplasm] -> H+ [extracellular] + beta-D-glucose [extracellular]. symport: beta-D-glucose, H+ [e]<=>[c], encoded by KLMA_20830.
- H+ [extracellular] + beta-D-glucose [extracellular] -> H+ [cytoplasm] + beta-D-glucose [cytoplasm]. symport: beta-D-glucose, H+ [e]<=>[c], encoded by KLMA_30010.
- H+ [cytoplasm] + beta-D-glucose [cytoplasm] -> H+ [extracellular] + beta-D-glucose [extracellular]. symport: beta-D-glucose, H+ [e]<=>[c], encoded by KLMA_30010.
- H+ [extracellular] + beta-D-glucose [extracellular] -> H+ [cytoplasm] + beta-D-glucose [cytoplasm]. symport: beta-D-glucose, H+ [e]<=>[c], encoded by KLMA_30728.
- H+ [cytoplasm] + beta-D-glucose [cytoplasm] -> H+ [extracellular] + beta-D-glucose [extracellular]. symport: beta-D-glucose, H+ [e]<=>[c], encoded by KLMA_30728.
- H+ [extracellular] + beta-D-glucose [extracellular] -> H+ [cytoplasm] + beta-D-glucose [cytoplasm]. symport: beta-D-glucose, H+ [e]<=>[c], encoded by KLMA_80005.
- H+ [cytoplasm] + beta-D-glucose [cytoplasm] -> H+ [extracellular] + beta-D-glucose [extracellular]. symport: beta-D-glucose, H+ [e]<=>[c], encoded by KLMA_80005.
- H+ [extracellular] + beta-D-glucose [extracellular] -> H+ [cytoplasm] + beta-D-glucose [cytoplasm]. symport: beta-D-glucose, H+ [e]<=>[c], encoded by KLMA_20638.
- H+ [cytoplasm] + beta-D-glucose [cytoplasm] -> H+ [extracellular] + beta-D-glucose [extracellular]. symport: beta-D-glucose, H+ [e]<=>[c], encoded by KLMA_20638.
- H+ [extracellular] + beta-D-glucose [extracellular] -> H+ [cytoplasm] + beta-D-glucose [cytoplasm]. symport: beta-D-glucose, H+ [e]<=>[c], encoded by KLMA_50363.
- H+ [cytoplasm] + beta-D-glucose [cytoplasm] -> H+ [extracellular] + beta-D-glucose [extracellular]. symport: beta-D-glucose, H+ [e]<=>[c], encoded by KLMA_50363.
- H+ [extracellular] + beta-D-glucose [extracellular] -> H+ [cytoplasm] + beta-D-glucose [cytoplasm]. symport: beta-D-glucose, H+ [e]<=>[c], encoded by KLMA_10545.
- H+ [cytoplasm] + beta-D-glucose [cytoplasm] -> H+ [extracellular] + beta-D-glucose [extracellular]. symport: beta-D-glucose, H+ [e]<=>[c], encoded by KLMA_10545.
- H+ [extracellular] + beta-D-glucose [extracellular] -> H+ [cytoplasm] + beta-D-glucose [cytoplasm]. symport: beta-D-glucose, H+ [e]<=>[c], encoded by KLMA_50364.
- H+ [cytoplasm] + beta-D-glucose [cytoplasm] -> H+ [extracellular] + beta-D-glucose [extracellular]. symport: beta-D-glucose, H+ [e]<=>[c], encoded by KLMA_50364.
- H+ [extracellular] + beta-D-glucose [extracellular] -> H+ [cytoplasm] + beta-D-glucose [cytoplasm]. symport: beta-D-glucose, H+ [e]<=>[c], encoded by KLMA_60507.
- H+ [cytoplasm] + beta-D-glucose [cytoplasm] -> H+ [extracellular] + beta-D-glucose [extracellular]. symport: beta-D-glucose, H+ [e]<=>[c], encoded by KLMA_60507.
- H+ [extracellular] + beta-D-glucose [extracellular] -> H+ [cytoplasm] + beta-D-glucose [cytoplasm]. symport: beta-D-glucose, H+ [e]<=>[c], encoded by KLMA_30607.
- H+ [cytoplasm] + beta-D-glucose [cytoplasm] -> H+ [extracellular] + beta-D-glucose [extracellular]. symport: beta-D-glucose, H+ [e]<=>[c], encoded by KLMA_30607.
- H+ [extracellular] + beta-D-glucose [extracellular] -> H+ [cytoplasm] + beta-D-glucose [cytoplasm]. symport: beta-D-glucose, H+ [e]<=>[c], encoded by KLMA_60180.
- H+ [cytoplasm] + beta-D-glucose [cytoplasm] -> H+ [extracellular] + beta-D-glucose [extracellular]. symport: beta-D-glucose, H+ [e]<=>[c], encoded by KLMA_60180.
- H+ [extracellular] + beta-D-glucose [extracellular] -> H+ [cytoplasm] + beta-D-glucose [cytoplasm]. symport: beta-D-glucose, H+ [e]<=>[c], encoded by KLMA_70145.
- H+ [cytoplasm] + beta-D-glucose [cytoplasm] -> H+ [extracellular] + beta-D-glucose [extracellular]. symport: beta-D-glucose, H+ [e]<=>[c], encoded by KLMA_70145.
- H+ [extracellular] + beta-D-glucose [extracellular] -> H+ [cytoplasm] + beta-D-glucose [cytoplasm]. symport: beta-D-glucose, H+ [e]<=>[c], encoded by KLMA_80101.
- H+ [cytoplasm] + beta-D-glucose [cytoplasm] -> H+ [extracellular] + beta-D-glucose [extracellular]. symport: beta-D-glucose, H+ [e]<=>[c], encoded by KLMA_80101.
- H+ [extracellular] + beta-D-glucose [extracellular] -> H+ [cytoplasm] + beta-D-glucose [cytoplasm]. symport: beta-D-glucose, H+ [e]<=>[c], encoded by KLMA_10546.
- H+ [cytoplasm] + beta-D-glucose [cytoplasm] -> H+ [extracellular] + beta-D-glucose [extracellular]. symport: beta-D-glucose, H+ [e]<=>[c], encoded by KLMA_10546.
- H+ [extracellular] + beta-D-glucose [extracellular] -> H+ [cytoplasm] + beta-D-glucose [cytoplasm]. symport: beta-D-glucose, H+ [e]<=>[c], encoded by KLMA_10547.
- H+ [cytoplasm] + beta-D-glucose [cytoplasm] -> H+ [extracellular] + beta-D-glucose [extracellular]. symport: beta-D-glucose, H+ [e]<=>[c], encoded by KLMA_10547.
- H+ [extracellular] + beta-D-glucose [extracellular] -> H+ [cytoplasm] + beta-D-glucose [cytoplasm]. symport: beta-D-glucose, H+ [e]<=>[c], encoded by KLMA_50032.
- H+ [cytoplasm] + beta-D-glucose [cytoplasm] -> H+ [extracellular] + beta-D-glucose [extracellular]. symport: beta-D-glucose, H+ [e]<=>[c], encoded by KLMA_50032.
- H+ [extracellular] + beta-D-glucose [extracellular] -> H+ [cytoplasm] + beta-D-glucose [cytoplasm]. symport: beta-D-glucose, H+ [e]<=>[c], encoded by KLMA_80389.
- H+ [cytoplasm] + beta-D-glucose [cytoplasm] -> H+ [extracellular] + beta-D-glucose [extracellular]. symport: beta-D-glucose, H+ [e]<=>[c], encoded by KLMA_80389.
- H+ [extracellular] + beta-D-glucose [extracellular] -> H+ [cytoplasm] + beta-D-glucose [cytoplasm]. symport: beta-D-glucose, H+ [e]<=>[c], encoded by KLMA_70003.
- H+ [cytoplasm] + beta-D-glucose [cytoplasm] -> H+ [extracellular] + beta-D-glucose [extracellular]. symport: beta-D-glucose, H+ [e]<=>[c], encoded by KLMA_70003.
- H+ [extracellular] + beta-D-glucose [extracellular] -> H+ [cytoplasm] + beta-D-glucose [cytoplasm]. symport: beta-D-glucose, H+ [e]<=>[c], encoded by KLMA_80273.
- H+ [cytoplasm] + beta-D-glucose [cytoplasm] -> H+ [extracellular] + beta-D-glucose [extracellular]. symport: beta-D-glucose, H+ [e]<=>[c], encoded by KLMA_80273.
- H+ [extracellular] + beta-D-glucose [extracellular] -> H+ [cytoplasm] + beta-D-glucose [cytoplasm]. symport: beta-D-glucose, H+ [e]<=>[c], encoded by KLMA_50360.
- H+ [cytoplasm] + beta-D-glucose [cytoplasm] -> H+ [extracellular] + beta-D-glucose [extracellular]. symport: beta-D-glucose, H+ [e]<=>[c], encoded by KLMA_50360.
- H+ [extracellular] + beta-D-glucose [extracellular] -> H+ [cytoplasm] + beta-D-glucose [cytoplasm]. symport: beta-D-glucose, H+ [e]<=>[c], encoded by KLMA_50361.
- H+ [cytoplasm] + beta-D-glucose [cytoplasm] -> H+ [extracellular] + beta-D-glucose [extracellular]. symport: beta-D-glucose, H+ [e]<=>[c], encoded by KLMA_50361.
- beta-D-glucose [extracellular] -> beta-D-glucose [cytoplasm]. diffusion: beta-D-glucose [e]<=>[c], encoded by KLMA_50362.
- beta-D-glucose [cytoplasm] -> beta-D-glucose [extracellular]. diffusion: beta-D-glucose [e]<=>[c], encoded by KLMA_50362.
- beta-D-glucose [extracellular] -> beta-D-glucose [cytoplasm]. diffusion: beta-D-glucose [e]<=>[c], encoded by KLMA_20402.
- beta-D-glucose [cytoplasm] -> beta-D-glucose [extracellular]. diffusion: beta-D-glucose [e]<=>[c], encoded by KLMA_20402.
- beta-D-glucose [extracellular] -> beta-D-glucose [cytoplasm]. diffusion: beta-D-glucose [e]<=>[c], encoded by KLMA_20580.
- beta-D-glucose [cytoplasm] -> beta-D-glucose [extracellular]. diffusion: beta-D-glucose [e]<=>[c], encoded by KLMA_20580.
- beta-D-glucose [extracellular] -> beta-D-glucose [cytoplasm]. diffusion: beta-D-glucose [e]<=>[c], encoded by KLMA_70050.
- beta-D-glucose [cytoplasm] -> beta-D-glucose [extracellular]. diffusion: beta-D-glucose [e]<=>[c], encoded by KLMA_70050.
- beta-D-glucose [extracellular] -> beta-D-glucose [cytoplasm]. diffusion: beta-D-glucose [e]<=>[c], encoded by KLMA_20830.
- beta-D-glucose [cytoplasm] -> beta-D-glucose [extracellular]. diffusion: beta-D-glucose [e]<=>[c], encoded by KLMA_20830.
- beta-D-glucose [extracellular] -> beta-D-glucose [cytoplasm]. diffusion: beta-D-glucose [e]<=>[c], encoded by KLMA_30010.
- beta-D-glucose [cytoplasm] -> beta-D-glucose [extracellular]. diffusion: beta-D-glucose [e]<=>[c], encoded by KLMA_30010.
- beta-D-glucose [extracellular] -> beta-D-glucose [cytoplasm]. diffusion: beta-D-glucose [e]<=>[c], encoded by KLMA_30728.
- beta-D-glucose [cytoplasm] -> beta-D-glucose [extracellular]. diffusion: beta-D-glucose [e]<=>[c], encoded by KLMA_30728.
- beta-D-glucose [extracellular] -> beta-D-glucose [cytoplasm]. diffusion: beta-D-glucose [e]<=>[c], encoded by KLMA_80005.
- beta-D-glucose [cytoplasm] -> beta-D-glucose [extracellular]. diffusion: beta-D-glucose [e]<=>[c], encoded by KLMA_80005.
- beta-D-glucose [extracellular] -> beta-D-glucose [cytoplasm]. diffusion: beta-D-glucose [e]<=>[c], encoded by KLMA_20638.
- beta-D-glucose [cytoplasm] -> beta-D-glucose [extracellular]. diffusion: beta-D-glucose [e]<=>[c], encoded by KLMA_20638.
- beta-D-glucose [extracellular] -> beta-D-glucose [cytoplasm]. diffusion: beta-D-glucose [e]<=>[c], encoded by KLMA_50363.
- beta-D-glucose [cytoplasm] -> beta-D-glucose [extracellular]. diffusion: beta-D-glucose [e]<=>[c], encoded by KLMA_50363.
- beta-D-glucose [extracellular] -> beta-D-glucose [cytoplasm]. diffusion: beta-D-glucose [e]<=>[c], encoded by KLMA_10545.
- beta-D-glucose [cytoplasm] -> beta-D-glucose [extracellular]. diffusion: beta-D-glucose [e]<=>[c], encoded by KLMA_10545.
- beta-D-glucose [extracellular] -> beta-D-glucose [cytoplasm]. diffusion: beta-D-glucose [e]<=>[c], encoded by KLMA_50364.
- beta-D-glucose [cytoplasm] -> beta-D-glucose [extracellular]. diffusion: beta-D-glucose [e]<=>[c], encoded by KLMA_50364.
- beta-D-glucose [extracellular] -> beta-D-glucose [cytoplasm]. diffusion: beta-D-glucose [e]<=>[c], encoded by KLMA_60507.
- beta-D-glucose [cytoplasm] -> beta-D-glucose [extracellular]. diffusion: beta-D-glucose [e]<=>[c], encoded by KLMA_60507.
- beta-D-glucose [extracellular] -> beta-D-glucose [cytoplasm]. diffusion: beta-D-glucose [e]<=>[c], encoded by KLMA_30607.
- beta-D-glucose [cytoplasm] -> beta-D-glucose [extracellular]. diffusion: beta-D-glucose [e]<=>[c], encoded by KLMA_30607.
- beta-D-glucose [extracellular] -> beta-D-glucose [cytoplasm]. diffusion: beta-D-glucose [e]<=>[c], encoded by KLMA_60180.
- beta-D-glucose [cytoplasm] -> beta-D-glucose [extracellular]. diffusion: beta-D-glucose [e]<=>[c], encoded by KLMA_60180.
- beta-D-glucose [extracellular] -> beta-D-glucose [cytoplasm]. diffusion: beta-D-glucose [e]<=>[c], encoded by KLMA_40096.
- beta-D-glucose [cytoplasm] -> beta-D-glucose [extracellular]. diffusion: beta-D-glucose [e]<=>[c], encoded by KLMA_40096.
- beta-D-glucose [extracellular] -> beta-D-glucose [cytoplasm]. diffusion: beta-D-glucose [e]<=>[c], encoded by KLMA_20544.
- beta-D-glucose [cytoplasm] -> beta-D-glucose [extracellular]. diffusion: beta-D-glucose [e]<=>[c], encoded by KLMA_20544.
- beta-D-glucose [extracellular] -> beta-D-glucose [cytoplasm]. diffusion: beta-D-glucose [e]<=>[c], encoded by KLMA_70145.
- beta-D-glucose [cytoplasm] -> beta-D-glucose [extracellular]. diffusion: beta-D-glucose [e]<=>[c], encoded by KLMA_70145.
- beta-D-glucose [extracellular] -> beta-D-glucose [cytoplasm]. diffusion: beta-D-glucose [e]<=>[c], encoded by KLMA_80101.
- beta-D-glucose [cytoplasm] -> beta-D-glucose [extracellular]. diffusion: beta-D-glucose [e]<=>[c], encoded by KLMA_80101.
- beta-D-glucose [extracellular] -> beta-D-glucose [cytoplasm]. diffusion: beta-D-glucose [e]<=>[c], encoded by KLMA_10546.
- beta-D-glucose [cytoplasm] -> beta-D-glucose [extracellular]. diffusion: beta-D-glucose [e]<=>[c], encoded by KLMA_10546.
- beta-D-glucose [extracellular] -> beta-D-glucose [cytoplasm]. diffusion: beta-D-glucose [e]<=>[c], encoded by KLMA_10547.
- beta-D-glucose [cytoplasm] -> beta-D-glucose [extracellular]. diffusion: beta-D-glucose [e]<=>[c], encoded by KLMA_10547.
- beta-D-glucose [extracellular] -> beta-D-glucose [cytoplasm]. diffusion: beta-D-glucose [e]<=>[c], encoded by KLMA_50032.
- beta-D-glucose [cytoplasm] -> beta-D-glucose [extracellular]. diffusion: beta-D-glucose [e]<=>[c], encoded by KLMA_50032.
- beta-D-glucose [extracellular] -> beta-D-glucose [cytoplasm]. diffusion: beta-D-glucose [e]<=>[c], encoded by KLMA_80389.
- beta-D-glucose [cytoplasm] -> beta-D-glucose [extracellular]. diffusion: beta-D-glucose [e]<=>[c], encoded by KLMA_80389.
- beta-D-glucose [extracellular] -> beta-D-glucose [cytoplasm]. diffusion: beta-D-glucose [e]<=>[c], encoded by KLMA_70003.
- beta-D-glucose [cytoplasm] -> beta-D-glucose [extracellular]. diffusion: beta-D-glucose [e]<=>[c], encoded by KLMA_70003.
- beta-D-glucose [extracellular] -> beta-D-glucose [cytoplasm]. diffusion: beta-D-glucose [e]<=>[c], encoded by KLMA_80273.
- beta-D-glucose [cytoplasm] -> beta-D-glucose [extracellular]. diffusion: beta-D-glucose [e]<=>[c], encoded by KLMA_80273.
- beta-D-glucose [extracellular] -> beta-D-glucose [cytoplasm]. diffusion: beta-D-glucose [e]<=>[c], encoded by KLMA_50360.
- beta-D-glucose [cytoplasm] -> beta-D-glucose [extracellular]. diffusion: beta-D-glucose [e]<=>[c], encoded by KLMA_50360.
- beta-D-glucose [extracellular] -> beta-D-glucose [cytoplasm]. diffusion: beta-D-glucose [e]<=>[c], encoded by KLMA_50361.
- beta-D-glucose [cytoplasm] -> beta-D-glucose [extracellular]. diffusion: beta-D-glucose [e]<=>[c], encoded by KLMA_50361.
- H+ [extracellular] + cellobiose [extracellular] -> H+ [cytoplasm] + cellobiose [cytoplasm]. symport: cellobiose, H+ [e]<=>[c], encoded by KLMA_20580.
- H+ [cytoplasm] + cellobiose [cytoplasm] -> H+ [extracellular] + cellobiose [extracellular]. symport: cellobiose, H+ [e]<=>[c], encoded by KLMA_20580.
- H+ [extracellular] + cellobiose [extracellular] -> H+ [cytoplasm] + cellobiose [cytoplasm]. symport: cellobiose, H+ [e]<=>[c], encoded by KLMA_20638.
- H+ [cytoplasm] + cellobiose [cytoplasm] -> H+ [extracellular] + cellobiose [extracellular]. symport: cellobiose, H+ [e]<=>[c], encoded by KLMA_20638.
- H+ [extracellular] + cellobiose [extracellular] -> H+ [cytoplasm] + cellobiose [cytoplasm]. symport: cellobiose, H+ [e]<=>[c], encoded by KLMA_50363.
- H+ [cytoplasm] + cellobiose [cytoplasm] -> H+ [extracellular] + cellobiose [extracellular]. symport: cellobiose, H+ [e]<=>[c], encoded by KLMA_50363.
- H+ [extracellular] + cellobiose [extracellular] -> H+ [cytoplasm] + cellobiose [cytoplasm]. symport: cellobiose, H+ [e]<=>[c], encoded by KLMA_50364.
- H+ [cytoplasm] + cellobiose [cytoplasm] -> H+ [extracellular] + cellobiose [extracellular]. symport: cellobiose, H+ [e]<=>[c], encoded by KLMA_50364.
- H+ [extracellular] + cellobiose [extracellular] -> H+ [cytoplasm] + cellobiose [cytoplasm]. symport: cellobiose, H+ [e]<=>[c], encoded by KLMA_60507.
- H+ [cytoplasm] + cellobiose [cytoplasm] -> H+ [extracellular] + cellobiose [extracellular]. symport: cellobiose, H+ [e]<=>[c], encoded by KLMA_60507.
- H+ [extracellular] + cellobiose [extracellular] -> H+ [cytoplasm] + cellobiose [cytoplasm]. symport: cellobiose, H+ [e]<=>[c], encoded by KLMA_80101.
- H+ [cytoplasm] + cellobiose [cytoplasm] -> H+ [extracellular] + cellobiose [extracellular]. symport: cellobiose, H+ [e]<=>[c], encoded by KLMA_80101.
- H+ [extracellular] + cellobiose [extracellular] -> H+ [cytoplasm] + cellobiose [cytoplasm]. symport: cellobiose, H+ [e]<=>[c], encoded by KLMA_10545.
- H+ [cytoplasm] + cellobiose [cytoplasm] -> H+ [extracellular] + cellobiose [extracellular]. symport: cellobiose, H+ [e]<=>[c], encoded by KLMA_10545.
- H+ [extracellular] + cellobiose [extracellular] -> H+ [cytoplasm] + cellobiose [cytoplasm]. symport: cellobiose, H+ [e]<=>[c], encoded by KLMA_10546.
- H+ [cytoplasm] + cellobiose [cytoplasm] -> H+ [extracellular] + cellobiose [extracellular]. symport: cellobiose, H+ [e]<=>[c], encoded by KLMA_10546.
- H+ [extracellular] + cellobiose [extracellular] -> H+ [cytoplasm] + cellobiose [cytoplasm]. symport: cellobiose, H+ [e]<=>[c], encoded by KLMA_10547.
- H+ [cytoplasm] + cellobiose [cytoplasm] -> H+ [extracellular] + cellobiose [extracellular]. symport: cellobiose, H+ [e]<=>[c], encoded by KLMA_10547.
- H+ [extracellular] + cellobiose [extracellular] -> H+ [cytoplasm] + cellobiose [cytoplasm]. symport: cellobiose, H+ [e]<=>[c], encoded by KLMA_50032.
- H+ [cytoplasm] + cellobiose [cytoplasm] -> H+ [extracellular] + cellobiose [extracellular]. symport: cellobiose, H+ [e]<=>[c], encoded by KLMA_50032.
- H+ [extracellular] + cellobiose [extracellular] -> H+ [cytoplasm] + cellobiose [cytoplasm]. symport: cellobiose, H+ [e]<=>[c], encoded by KLMA_80389.
- H+ [cytoplasm] + cellobiose [cytoplasm] -> H+ [extracellular] + cellobiose [extracellular]. symport: cellobiose, H+ [e]<=>[c], encoded by KLMA_80389.
- H+ [extracellular] + cellobiose [extracellular] -> H+ [cytoplasm] + cellobiose [cytoplasm]. symport: cellobiose, H+ [e]<=>[c], encoded by KLMA_70003.
- H+ [cytoplasm] + cellobiose [cytoplasm] -> H+ [extracellular] + cellobiose [extracellular]. symport: cellobiose, H+ [e]<=>[c], encoded by KLMA_70003.
- H+ [extracellular] + cellobiose [extracellular] -> H+ [cytoplasm] + cellobiose [cytoplasm]. symport: cellobiose, H+ [e]<=>[c], encoded by KLMA_50360.
- H+ [cytoplasm] + cellobiose [cytoplasm] -> H+ [extracellular] + cellobiose [extracellular]. symport: cellobiose, H+ [e]<=>[c], encoded by KLMA_50360.
- H+ [extracellular] + cellobiose [extracellular] -> H+ [cytoplasm] + cellobiose [cytoplasm]. symport: cellobiose, H+ [e]<=>[c], encoded by KLMA_50361.
- H+ [cytoplasm] + cellobiose [cytoplasm] -> H+ [extracellular] + cellobiose [extracellular]. symport: cellobiose, H+ [e]<=>[c], encoded by KLMA_50361.
- H+ [extracellular] + cellobiose [extracellular] -> H+ [cytoplasm] + cellobiose [cytoplasm]. symport: cellobiose, H+ [e]<=>[c], encoded by KLMA_50362.
- H+ [cytoplasm] + cellobiose [cytoplasm] -> H+ [extracellular] + cellobiose [extracellular]. symport: cellobiose, H+ [e]<=>[c], encoded by KLMA_50362.
- H+ [extracellular] + D-arabinose [extracellular] -> H+ [cytoplasm] + D-arabinose [cytoplasm]. symport: D-arabinose, H+ [e]<=>[c], encoded by KLMA_50362.
- H+ [cytoplasm] + D-arabinose [cytoplasm] -> H+ [extracellular] + D-arabinose [extracellular]. symport: D-arabinose, H+ [e]<=>[c], encoded by KLMA_50362.
- H+ [extracellular] + D-arabinose [extracellular] -> H+ [cytoplasm] + D-arabinose [cytoplasm]. symport: D-arabinose, H+ [e]<=>[c], encoded by KLMA_20402.
- H+ [cytoplasm] + D-arabinose [cytoplasm] -> H+ [extracellular] + D-arabinose [extracellular]. symport: D-arabinose, H+ [e]<=>[c], encoded by KLMA_20402.
- H+ [extracellular] + D-arabinose [extracellular] -> H+ [cytoplasm] + D-arabinose [cytoplasm]. symport: D-arabinose, H+ [e]<=>[c], encoded by KLMA_20580.
- H+ [cytoplasm] + D-arabinose [cytoplasm] -> H+ [extracellular] + D-arabinose [extracellular]. symport: D-arabinose, H+ [e]<=>[c], encoded by KLMA_20580.
- H+ [extracellular] + D-arabinose [extracellular] -> H+ [cytoplasm] + D-arabinose [cytoplasm]. symport: D-arabinose, H+ [e]<=>[c], encoded by KLMA_70050.
- H+ [cytoplasm] + D-arabinose [cytoplasm] -> H+ [extracellular] + D-arabinose [extracellular]. symport: D-arabinose, H+ [e]<=>[c], encoded by KLMA_70050.

Subsystem: Transport